A KEGG organism pathway
Organism: Bradyrhizobium sp. BF49 (Prokaryotes > Bacteria > Alphaproteobacteria > Bradyrhizobium)
Projected from a reference pathway through KEGG orthologs, so not all of it need apply to this organism.

Reactions:
5-Oxopentanoate <=> Glutarate. 5-Oxopentanoate + NAD+ + H2O <=> Glutarate + NADH + H+ (R02401, EC 1.2.1.20). Catalysed by succinate-semialdehyde dehydrogenase / glutarate-semialdehyde dehydrogenase: BF49_6021, BF49_7343.
Glutaryl-CoA => Crotonoyl-CoA. Glutaryl-CoA + Electron-transferring flavoprotein <=> Crotonoyl-CoA + Reduced electron-transferring flavoprotein + CO2 (R02488, EC 1.3.8.6). Catalysed by glutaryl-CoA dehydrogenase: BF49_2111.
Crotonoyl-CoA => (S)-3-Hydroxybutanoyl-CoA. (S)-3-Hydroxybutanoyl-CoA <=> Crotonoyl-CoA + H2O (R03026, EC 4.2.1.17). Catalysed by enoyl-CoA hydratase: BF49_1656; 3-hydroxyacyl-CoA dehydrogenase / enoyl-CoA hydratase / 3-hydroxybutyryl-CoA epimerase: BF49_2373, BF49_3997.
(S)-3-Hydroxybutanoyl-CoA <=> Acetoacetyl-CoA. (S)-3-Hydroxybutanoyl-CoA + NAD+ <=> Acetoacetyl-CoA + NADH + H+ (R01975, EC 1.1.1.35). Catalysed by 3-hydroxyacyl-CoA dehydrogenase / enoyl-CoA hydratase / 3-hydroxybutyryl-CoA epimerase: BF49_2373, BF49_3997.
Acetoacetyl-CoA => Acetyl-CoA. 2 Acetyl-CoA <=> CoA + Acetoacetyl-CoA (R00238, EC 2.3.1.16, 2.3.1.9). Catalysed by acetyl-CoA C-acetyltransferase: BF49_0553, BF49_1103, BF49_1131, BF49_1756, BF49_2374, BF49_3996, BF49_5415, BF49_6294, BF49_6453, BF49_2922, BF49_3229, BF49_4174.
D-Lysine <=> 6-Amino-2-oxohexanoate (R13034). Catalysed by D-lysine oxidase: BF49_0744.
[Dihydrolipoyllysine-residue succinyltransferase] S-glutaryldihydrolipoyllysine => Glutaryl-CoA. Glutaryl-CoA + Enzyme N6-(dihydrolipoyl)lysine <=> CoA + [Dihydrolipoyllysine-residue succinyltransferase] S-glutaryldihydrolipoyllysine (R02571, EC 2.3.1.61). Catalysed by 2-oxoglutarate dehydrogenase E2 component (dihydrolipoamide succinyltransferase): BF49_0408.
Enzyme N6-(dihydrolipoyl)lysine => Enzyme N6-(lipoyl)lysine. Enzyme N6-(dihydrolipoyl)lysine + NAD+ <=> Enzyme N6-(lipoyl)lysine + NADH + H+ (R07618, EC 1.8.1.4). Catalysed by dihydrolipoyl dehydrogenase: BF49_0410, BF49_6764.
L-Lysine <=> (3S)-3,6-Diaminohexanoate (R00461, EC 5.4.3.2). Catalysed by lysine 2,3-aminomutase: BF49_0658.
Acetoacetate + Butanoyl-CoA => Acetoacetyl-CoA. Butanoyl-CoA + Acetoacetate <=> Butanoic acid + Acetoacetyl-CoA (R01365, EC 2.8.3.9). Catalysed by acetate CoA/acetoacetate CoA-transferase alpha subunit: BF49_3551, BF49_5251; acetate CoA/acetoacetate CoA-transferase beta subunit: BF49_3550, BF49_5250.
D-Lysine <=> 6-Amino-2-oxohexanoate. D-Lysine + 2-Oxo acid <=> 6-Amino-2-oxohexanoate + D-Amino acid (R02851, EC 2.6.1.21). Catalysed by D-alanine transaminase: BF49_3121.
4-Trimethylammoniobutanal => 4-Trimethylammoniobutanoate. 4-Trimethylammoniobutanal + NAD+ + H2O <=> 4-Trimethylammoniobutanoate + NADH + H+ (R03283, EC 1.2.1.3). Catalysed by aldehyde dehydrogenase (NAD+): BF49_1272, BF49_1867, BF49_3132.

The pathway described above: Lysine degradation - Bradyrhizobium sp. BF49
KEGG pathway brad00310
Class: Metabolism > Amino acid metabolism
